Putative diacylglycerol O-acyltransferase 2-like protein 7 (gene DGAT2L7, UniProt Q6IED9, HMDBP07281, locus 7q22.1) (part 1 of 2)

Organism: Homo sapiens
Type: enzyme
General function: Involved in transferase activity, transferring acyl groups other than amino-acyl groups
Specific function: Probable acyltransferase uses fatty acyl-CoA as substrate
Domains: DAGAT (PF03982)

Associated metabolites
DG(14:0/14:0/0:0); DG(14:0/14:1(9Z)/0:0); DG(14:0/15:0/0:0); DG(14:0/16:0/0:0); DG(14:0/16:1(9Z)/0:0); DG(14:0/18:0/0:0); DG(14:0/18:1(11Z)/0:0); DG(14:0/18:1(9Z)/0:0); DG(14:0/18:2(9Z,12Z)/0:0); DG(14:0/18:3(6Z,9Z,12Z)/0:0); DG(14:0/18:3(9Z,12Z,15Z)/0:0); DG(14:0/18:4(6Z,9Z,12Z,15Z)/0:0); DG(14:0/20:0/0:0); DG(14:0/20:1(11Z)/0:0); DG(14:0/20:2(11Z,14Z)/0:0); DG(14:0/20:3(5Z,8Z,11Z)/0:0); DG(14:0/20:3(8Z,11Z,14Z)/0:0); DG(14:0/20:4(5Z,8Z,11Z,14Z)/0:0); DG(14:0/20:4(8Z,11Z,14Z,17Z)/0:0); DG(14:0/20:5(5Z,8Z,11Z,14Z,17Z)/0:0); DG(14:0/22:0/0:0); DG(14:0/22:1(13Z)/0:0); DG(14:0/22:2(13Z,16Z)/0:0); DG(14:0/22:4(7Z,10Z,13Z,16Z)/0:0); DG(14:0/22:5(4Z,7Z,10Z,13Z,16Z)/0:0); DG(14:0/22:5(7Z,10Z,13Z,16Z,19Z)/0:0); DG(14:0/22:6(4Z,7Z,10Z,13Z,16Z,19Z)/0:0); DG(14:0/24:0/0:0); DG(14:0/24:1(15Z)/0:0); DG(14:1(9Z)/14:0/0:0); DG(14:1(9Z)/14:1(9Z)/0:0); DG(14:1(9Z)/15:0/0:0); DG(14:1(9Z)/16:0/0:0); DG(14:1(9Z)/16:1(9Z)/0:0); DG(14:1(9Z)/18:0/0:0); DG(14:1(9Z)/18:1(11Z)/0:0); DG(14:1(9Z)/18:1(9Z)/0:0); DG(14:1(9Z)/18:2(9Z,12Z)/0:0); DG(14:1(9Z)/18:3(6Z,9Z,12Z)/0:0); DG(14:1(9Z)/18:3(9Z,12Z,15Z)/0:0); DG(14:1(9Z)/18:4(6Z,9Z,12Z,15Z)/0:0); DG(14:1(9Z)/20:0/0:0); DG(14:1(9Z)/20:1(11Z)/0:0); DG(14:1(9Z)/20:2(11Z,14Z)/0:0); DG(14:1(9Z)/20:3(5Z,8Z,11Z)/0:0); DG(14:1(9Z)/20:3(8Z,11Z,14Z)/0:0); DG(14:1(9Z)/20:4(5Z,8Z,11Z,14Z)/0:0); DG(14:1(9Z)/20:4(8Z,11Z,14Z,17Z)/0:0); DG(14:1(9Z)/20:5(5Z,8Z,11Z,14Z,17Z)/0:0); DG(14:1(9Z)/22:0/0:0); DG(14:1(9Z)/22:1(13Z)/0:0); DG(14:1(9Z)/22:2(13Z,16Z)/0:0); DG(14:1(9Z)/22:4(7Z,10Z,13Z,16Z)/0:0); DG(14:1(9Z)/22:5(4Z,7Z,10Z,13Z,16Z)/0:0); DG(14:1(9Z)/22:5(7Z,10Z,13Z,16Z,19Z)/0:0); DG(14:1(9Z)/22:6(4Z,7Z,10Z,13Z,16Z,19Z)/0:0); DG(14:1(9Z)/24:0/0:0); DG(14:1(9Z)/24:1(15Z)/0:0); DG(15:0/14:0/0:0); DG(15:0/14:1(9Z)/0:0); DG(15:0/15:0/0:0); DG(15:0/16:0/0:0); DG(15:0/16:1(9Z)/0:0); DG(15:0/18:0/0:0); DG(15:0/18:1(11Z)/0:0); DG(15:0/18:1(9Z)/0:0); DG(15:0/18:2(9Z,12Z)/0:0); DG(15:0/18:3(6Z,9Z,12Z)/0:0); DG(15:0/18:3(9Z,12Z,15Z)/0:0); DG(15:0/18:4(6Z,9Z,12Z,15Z)/0:0); DG(15:0/20:0/0:0); DG(15:0/20:1(11Z)/0:0); DG(15:0/20:2(11Z,14Z)/0:0); DG(15:0/20:3(5Z,8Z,11Z)/0:0); DG(15:0/20:3(8Z,11Z,14Z)/0:0); DG(15:0/20:4(5Z,8Z,11Z,14Z)/0:0); DG(15:0/20:4(8Z,11Z,14Z,17Z)/0:0); DG(15:0/20:5(5Z,8Z,11Z,14Z,17Z)/0:0); DG(15:0/22:0/0:0); DG(15:0/22:1(13Z)/0:0); DG(15:0/22:2(13Z,16Z)/0:0); DG(15:0/22:4(7Z,10Z,13Z,16Z)/0:0); DG(15:0/22:5(4Z,7Z,10Z,13Z,16Z)/0:0); DG(15:0/22:5(7Z,10Z,13Z,16Z,19Z)/0:0); DG(15:0/22:6(4Z,7Z,10Z,13Z,16Z,19Z)/0:0); DG(15:0/24:0/0:0); DG(15:0/24:1(15Z)/0:0); DG(16:0/14:0/0:0); DG(16:0/14:1(9Z)/0:0); DG(16:0/15:0/0:0); DG(16:0/16:0/0:0); DG(16:0/16:1(9Z)/0:0); DG(16:0/18:0/0:0); DG(16:0/18:1(11Z)/0:0); DG(16:0/18:1(9Z)/0:0); DG(16:0/18:2(9Z,12Z)/0:0); DG(16:0/18:3(6Z,9Z,12Z)/0:0); DG(16:0/18:3(9Z,12Z,15Z)/0:0); DG(16:0/18:4(6Z,9Z,12Z,15Z)/0:0); DG(16:0/20:0/0:0); DG(16:0/20:1(11Z)/0:0); DG(16:0/20:2(11Z,14Z)/0:0); DG(16:0/20:3(5Z,8Z,11Z)/0:0); DG(16:0/20:3(8Z,11Z,14Z)/0:0); DG(16:0/20:4(5Z,8Z,11Z,14Z)/0:0); DG(16:0/20:4(8Z,11Z,14Z,17Z)/0:0); DG(16:0/20:5(5Z,8Z,11Z,14Z,17Z)/0:0); DG(16:0/22:0/0:0); DG(16:0/22:1(13Z)/0:0); DG(16:0/22:2(13Z,16Z)/0:0); DG(16:0/22:4(7Z,10Z,13Z,16Z)/0:0); DG(16:0/22:5(4Z,7Z,10Z,13Z,16Z)/0:0); DG(16:0/22:5(7Z,10Z,13Z,16Z,19Z)/0:0); DG(16:0/22:6(4Z,7Z,10Z,13Z,16Z,19Z)/0:0); DG(16:0/24:0/0:0); DG(16:0/24:1(15Z)/0:0); DG(16:1(9Z)/14:0/0:0); DG(16:1(9Z)/14:1(9Z)/0:0); DG(16:1(9Z)/15:0/0:0); DG(16:1(9Z)/16:0/0:0); DG(16:1(9Z)/16:1(9Z)/0:0); DG(16:1(9Z)/18:0/0:0); DG(16:1(9Z)/18:1(11Z)/0:0); DG(16:1(9Z)/18:1(9Z)/0:0); DG(16:1(9Z)/18:2(9Z,12Z)/0:0); DG(16:1(9Z)/18:3(6Z,9Z,12Z)/0:0); DG(16:1(9Z)/18:3(9Z,12Z,15Z)/0:0); DG(16:1(9Z)/18:4(6Z,9Z,12Z,15Z)/0:0); DG(16:1(9Z)/20:0/0:0); DG(16:1(9Z)/20:1(11Z)/0:0); DG(16:1(9Z)/20:2(11Z,14Z)/0:0); DG(16:1(9Z)/20:3(5Z,8Z,11Z)/0:0); DG(16:1(9Z)/20:3(8Z,11Z,14Z)/0:0); DG(16:1(9Z)/20:4(5Z,8Z,11Z,14Z)/0:0); DG(16:1(9Z)/20:4(8Z,11Z,14Z,17Z)/0:0); DG(16:1(9Z)/20:5(5Z,8Z,11Z,14Z,17Z)/0:0); DG(16:1(9Z)/22:0/0:0); DG(16:1(9Z)/22:1(13Z)/0:0); DG(16:1(9Z)/22:2(13Z,16Z)/0:0); DG(16:1(9Z)/22:4(7Z,10Z,13Z,16Z)/0:0); DG(16:1(9Z)/22:5(4Z,7Z,10Z,13Z,16Z)/0:0); DG(16:1(9Z)/22:5(7Z,10Z,13Z,16Z,19Z)/0:0); DG(16:1(9Z)/22:6(4Z,7Z,10Z,13Z,16Z,19Z)/0:0); DG(16:1(9Z)/24:0/0:0); DG(16:1(9Z)/24:1(15Z)/0:0); DG(18:0/14:0/0:0); DG(18:0/14:1(9Z)/0:0); DG(18:0/15:0/0:0); DG(18:0/16:0/0:0); DG(18:0/16:1(9Z)/0:0); DG(18:0/18:0/0:0); DG(18:0/18:1(11Z)/0:0); DG(18:0/18:1(9Z)/0:0); DG(18:0/18:2(9Z,12Z)/0:0); DG(18:0/18:3(6Z,9Z,12Z)/0:0); DG(18:0/18:3(9Z,12Z,15Z)/0:0); DG(18:0/18:4(6Z,9Z,12Z,15Z)/0:0); DG(18:0/20:0/0:0); DG(18:0/20:1(11Z)/0:0); DG(18:0/20:2(11Z,14Z)/0:0); DG(18:0/20:3(5Z,8Z,11Z)/0:0); DG(18:0/20:3(8Z,11Z,14Z)/0:0); DG(18:0/20:4(5Z,8Z,11Z,14Z)/0:0); DG(18:0/20:4(8Z,11Z,14Z,17Z)/0:0); DG(18:0/20:5(5Z,8Z,11Z,14Z,17Z)/0:0); DG(18:0/22:0/0:0); DG(18:0/22:1(13Z)/0:0); DG(18:0/22:2(13Z,16Z)/0:0); DG(18:0/22:4(7Z,10Z,13Z,16Z)/0:0); DG(18:0/22:5(4Z,7Z,10Z,13Z,16Z)/0:0); DG(18:0/22:5(7Z,10Z,13Z,16Z,19Z)/0:0); DG(18:0/22:6(4Z,7Z,10Z,13Z,16Z,19Z)/0:0); DG(18:0/24:0/0:0); DG(18:0/24:1(15Z)/0:0); DG(18:1(11Z)/14:0/0:0); DG(18:1(11Z)/14:1(9Z)/0:0); DG(18:1(11Z)/15:0/0:0); DG(18:1(11Z)/16:0/0:0); DG(18:1(11Z)/16:1(9Z)/0:0); DG(18:1(11Z)/18:0/0:0); DG(18:1(11Z)/18:1(11Z)/0:0); DG(18:1(11Z)/18:1(9Z)/0:0); DG(18:1(11Z)/18:2(9Z,12Z)/0:0); DG(18:1(11Z)/18:3(6Z,9Z,12Z)/0:0); DG(18:1(11Z)/18:3(9Z,12Z,15Z)/0:0); DG(18:1(11Z)/18:4(6Z,9Z,12Z,15Z)/0:0); DG(18:1(11Z)/20:0/0:0); DG(18:1(11Z)/20:1(11Z)/0:0); DG(18:1(11Z)/20:2(11Z,14Z)/0:0); DG(18:1(11Z)/20:3(5Z,8Z,11Z)/0:0); DG(18:1(11Z)/20:3(8Z,11Z,14Z)/0:0); DG(18:1(11Z)/20:4(5Z,8Z,11Z,14Z)/0:0); DG(18:1(11Z)/20:4(8Z,11Z,14Z,17Z)/0:0); DG(18:1(11Z)/20:5(5Z,8Z,11Z,14Z,17Z)/0:0); DG(18:1(11Z)/22:0/0:0); DG(18:1(11Z)/22:1(13Z)/0:0); DG(18:1(11Z)/22:2(13Z,16Z)/0:0); DG(18:1(11Z)/22:4(7Z,10Z,13Z,16Z)/0:0); DG(18:1(11Z)/22:5(4Z,7Z,10Z,13Z,16Z)/0:0); DG(18:1(11Z)/22:5(7Z,10Z,13Z,16Z,19Z)/0:0); DG(18:1(11Z)/22:6(4Z,7Z,10Z,13Z,16Z,19Z)/0:0); DG(18:1(11Z)/24:0/0:0); DG(18:1(11Z)/24:1(15Z)/0:0); DG(18:1(9Z)/14:0/0:0); DG(18:1(9Z)/14:1(9Z)/0:0); DG(18:1(9Z)/15:0/0:0); DG(18:1(9Z)/16:0/0:0); DG(18:1(9Z)/16:1(9Z)/0:0); DG(18:1(9Z)/18:0/0:0); DG(18:1(9Z)/18:1(11Z)/0:0); DG(18:1(9Z)/18:1(9Z)/0:0); DG(18:1(9Z)/18:2(9Z,12Z)/0:0); DG(18:1(9Z)/18:3(6Z,9Z,12Z)/0:0); DG(18:1(9Z)/18:3(9Z,12Z,15Z)/0:0); DG(18:1(9Z)/18:4(6Z,9Z,12Z,15Z)/0:0); DG(18:1(9Z)/20:0/0:0); DG(18:1(9Z)/20:1(11Z)/0:0); DG(18:1(9Z)/20:2(11Z,14Z)/0:0); DG(18:1(9Z)/20:3(5Z,8Z,11Z)/0:0); DG(18:1(9Z)/20:3(8Z,11Z,14Z)/0:0); DG(18:1(9Z)/20:4(5Z,8Z,11Z,14Z)/0:0); DG(18:1(9Z)/20:4(8Z,11Z,14Z,17Z)/0:0); DG(18:1(9Z)/20:5(5Z,8Z,11Z,14Z,17Z)/0:0); DG(18:1(9Z)/22:0/0:0); DG(18:1(9Z)/22:1(13Z)/0:0); DG(18:1(9Z)/22:2(13Z,16Z)/0:0); DG(18:1(9Z)/22:4(7Z,10Z,13Z,16Z)/0:0); DG(18:1(9Z)/22:5(4Z,7Z,10Z,13Z,16Z)/0:0); DG(18:1(9Z)/22:5(7Z,10Z,13Z,16Z,19Z)/0:0); DG(18:1(9Z)/22:6(4Z,7Z,10Z,13Z,16Z,19Z)/0:0); DG(18:1(9Z)/24:0/0:0); DG(18:1(9Z)/24:1(15Z)/0:0); DG(18:2(9Z,12Z)/14:0/0:0); DG(18:2(9Z,12Z)/14:1(9Z)/0:0); DG(18:2(9Z,12Z)/15:0/0:0); DG(18:2(9Z,12Z)/16:0/0:0); DG(18:2(9Z,12Z)/16:1(9Z)/0:0); DG(18:2(9Z,12Z)/18:0/0:0); DG(18:2(9Z,12Z)/18:1(11Z)/0:0); DG(18:2(9Z,12Z)/18:1(9Z)/0:0); DG(18:2(9Z,12Z)/18:2(9Z,12Z)/0:0); DG(18:2(9Z,12Z)/18:3(6Z,9Z,12Z)/0:0); DG(18:2(9Z,12Z)/18:3(9Z,12Z,15Z)/0:0); DG(18:2(9Z,12Z)/18:4(6Z,9Z,12Z,15Z)/0:0); DG(18:2(9Z,12Z)/20:0/0:0); DG(18:2(9Z,12Z)/20:1(11Z)/0:0); DG(18:2(9Z,12Z)/20:2(11Z,14Z)/0:0); DG(18:2(9Z,12Z)/20:3(5Z,8Z,11Z)/0:0); DG(18:2(9Z,12Z)/20:3(8Z,11Z,14Z)/0:0); DG(18:2(9Z,12Z)/20:4(5Z,8Z,11Z,14Z)/0:0); DG(18:2(9Z,12Z)/20:4(8Z,11Z,14Z,17Z)/0:0); DG(18:2(9Z,12Z)/20:5(5Z,8Z,11Z,14Z,17Z)/0:0); DG(18:2(9Z,12Z)/22:0/0:0); DG(18:2(9Z,12Z)/22:1(13Z)/0:0); DG(18:2(9Z,12Z)/22:2(13Z,16Z)/0:0); DG(18:2(9Z,12Z)/22:4(7Z,10Z,13Z,16Z)/0:0); DG(18:2(9Z,12Z)/22:5(4Z,7Z,10Z,13Z,16Z)/0:0); DG(18:2(9Z,12Z)/22:5(7Z,10Z,13Z,16Z,19Z)/0:0); DG(18:2(9Z,12Z)/22:6(4Z,7Z,10Z,13Z,16Z,19Z)/0:0); DG(18:2(9Z,12Z)/24:0/0:0); DG(18:2(9Z,12Z)/24:1(15Z)/0:0); DG(18:3(6Z,9Z,12Z)/14:0/0:0); DG(18:3(6Z,9Z,12Z)/14:1(9Z)/0:0); DG(18:3(6Z,9Z,12Z)/15:0/0:0); DG(18:3(6Z,9Z,12Z)/16:0/0:0); DG(18:3(6Z,9Z,12Z)/16:1(9Z)/0:0); DG(18:3(6Z,9Z,12Z)/18:0/0:0); DG(18:3(6Z,9Z,12Z)/18:1(11Z)/0:0); DG(18:3(6Z,9Z,12Z)/18:1(9Z)/0:0); DG(18:3(6Z,9Z,12Z)/18:2(9Z,12Z)/0:0); DG(18:3(6Z,9Z,12Z)/18:3(6Z,9Z,12Z)/0:0); DG(18:3(6Z,9Z,12Z)/18:3(9Z,12Z,15Z)/0:0); DG(18:3(6Z,9Z,12Z)/18:4(6Z,9Z,12Z,15Z)/0:0); DG(18:3(6Z,9Z,12Z)/20:0/0:0); DG(18:3(6Z,9Z,12Z)/20:1(11Z)/0:0); DG(18:3(6Z,9Z,12Z)/20:2(11Z,14Z)/0:0); DG(18:3(6Z,9Z,12Z)/20:3(5Z,8Z,11Z)/0:0); DG(18:3(6Z,9Z,12Z)/20:3(8Z,11Z,14Z)/0:0); DG(18:3(6Z,9Z,12Z)/20:4(5Z,8Z,11Z,14Z)/0:0); DG(18:3(6Z,9Z,12Z)/20:4(8Z,11Z,14Z,17Z)/0:0); DG(18:3(6Z,9Z,12Z)/20:5(5Z,8Z,11Z,14Z,17Z)/0:0); DG(18:3(6Z,9Z,12Z)/22:0/0:0); DG(18:3(6Z,9Z,12Z)/22:1(13Z)/0:0); DG(18:3(6Z,9Z,12Z)/22:2(13Z,16Z)/0:0); DG(18:3(6Z,9Z,12Z)/22:4(7Z,10Z,13Z,16Z)/0:0); DG(18:3(6Z,9Z,12Z)/22:5(4Z,7Z,10Z,13Z,16Z)/0:0); DG(18:3(6Z,9Z,12Z)/22:5(7Z,10Z,13Z,16Z,19Z)/0:0); DG(18:3(6Z,9Z,12Z)/22:6(4Z,7Z,10Z,13Z,16Z,19Z)/0:0); DG(18:3(6Z,9Z,12Z)/24:0/0:0); DG(18:3(6Z,9Z,12Z)/24:1(15Z)/0:0); DG(18:3(9Z,12Z,15Z)/14:0/0:0); DG(18:3(9Z,12Z,15Z)/14:1(9Z)/0:0); DG(18:3(9Z,12Z,15Z)/15:0/0:0); DG(18:3(9Z,12Z,15Z)/16:0/0:0); DG(18:3(9Z,12Z,15Z)/16:1(9Z)/0:0); DG(18:3(9Z,12Z,15Z)/18:0/0:0); DG(18:3(9Z,12Z,15Z)/18:1(11Z)/0:0); DG(18:3(9Z,12Z,15Z)/18:1(9Z)/0:0); DG(18:3(9Z,12Z,15Z)/18:2(9Z,12Z)/0:0); DG(18:3(9Z,12Z,15Z)/18:3(6Z,9Z,12Z)/0:0); DG(18:3(9Z,12Z,15Z)/18:3(9Z,12Z,15Z)/0:0); DG(18:3(9Z,12Z,15Z)/18:4(6Z,9Z,12Z,15Z)/0:0); DG(18:3(9Z,12Z,15Z)/20:0/0:0); DG(18:3(9Z,12Z,15Z)/20:1(11Z)/0:0); DG(18:3(9Z,12Z,15Z)/20:2(11Z,14Z)/0:0); DG(18:3(9Z,12Z,15Z)/20:3(5Z,8Z,11Z)/0:0); DG(18:3(9Z,12Z,15Z)/20:3(8Z,11Z,14Z)/0:0); DG(18:3(9Z,12Z,15Z)/20:4(5Z,8Z,11Z,14Z)/0:0); DG(18:3(9Z,12Z,15Z)/20:4(8Z,11Z,14Z,17Z)/0:0); DG(18:3(9Z,12Z,15Z)/20:5(5Z,8Z,11Z,14Z,17Z)/0:0); DG(18:3(9Z,12Z,15Z)/22:0/0:0); DG(18:3(9Z,12Z,15Z)/22:1(13Z)/0:0); DG(18:3(9Z,12Z,15Z)/22:2(13Z,16Z)/0:0); DG(18:3(9Z,12Z,15Z)/22:4(7Z,10Z,13Z,16Z)/0:0); DG(18:3(9Z,12Z,15Z)/22:5(4Z,7Z,10Z,13Z,16Z)/0:0); DG(18:3(9Z,12Z,15Z)/22:5(7Z,10Z,13Z,16Z,19Z)/0:0); DG(18:3(9Z,12Z,15Z)/22:6(4Z,7Z,10Z,13Z,16Z,19Z)/0:0); DG(18:3(9Z,12Z,15Z)/24:0/0:0); DG(18:3(9Z,12Z,15Z)/24:1(15Z)/0:0); DG(18:4(6Z,9Z,12Z,15Z)/14:0/0:0); DG(18:4(6Z,9Z,12Z,15Z)/14:1(9Z)/0:0); DG(18:4(6Z,9Z,12Z,15Z)/15:0/0:0); DG(18:4(6Z,9Z,12Z,15Z)/16:0/0:0); DG(18:4(6Z,9Z,12Z,15Z)/16:1(9Z)/0:0); DG(18:4(6Z,9Z,12Z,15Z)/18:0/0:0); DG(18:4(6Z,9Z,12Z,15Z)/18:1(11Z)/0:0); DG(18:4(6Z,9Z,12Z,15Z)/18:1(9Z)/0:0); DG(18:4(6Z,9Z,12Z,15Z)/18:2(9Z,12Z)/0:0); DG(18:4(6Z,9Z,12Z,15Z)/18:3(6Z,9Z,12Z)/0:0); DG(18:4(6Z,9Z,12Z,15Z)/18:3(9Z,12Z,15Z)/0:0); DG(18:4(6Z,9Z,12Z,15Z)/18:4(6Z,9Z,12Z,15Z)/0:0); DG(18:4(6Z,9Z,12Z,15Z)/20:0/0:0); DG(18:4(6Z,9Z,12Z,15Z)/20:1(11Z)/0:0); DG(18:4(6Z,9Z,12Z,15Z)/20:2(11Z,14Z)/0:0); DG(18:4(6Z,9Z,12Z,15Z)/20:3(5Z,8Z,11Z)/0:0); DG(18:4(6Z,9Z,12Z,15Z)/20:3(8Z,11Z,14Z)/0:0); DG(18:4(6Z,9Z,12Z,15Z)/20:4(5Z,8Z,11Z,14Z)/0:0); DG(18:4(6Z,9Z,12Z,15Z)/20:4(8Z,11Z,14Z,17Z)/0:0); DG(18:4(6Z,9Z,12Z,15Z)/20:5(5Z,8Z,11Z,14Z,17Z)/0:0); DG(18:4(6Z,9Z,12Z,15Z)/22:0/0:0); DG(18:4(6Z,9Z,12Z,15Z)/22:1(13Z)/0:0); DG(18:4(6Z,9Z,12Z,15Z)/22:2(13Z,16Z)/0:0); DG(18:4(6Z,9Z,12Z,15Z)/22:4(7Z,10Z,13Z,16Z)/0:0); DG(18:4(6Z,9Z,12Z,15Z)/22:5(4Z,7Z,10Z,13Z,16Z)/0:0); DG(18:4(6Z,9Z,12Z,15Z)/22:5(7Z,10Z,13Z,16Z,19Z)/0:0); DG(18:4(6Z,9Z,12Z,15Z)/22:6(4Z,7Z,10Z,13Z,16Z,19Z)/0:0); DG(18:4(6Z,9Z,12Z,15Z)/24:0/0:0); DG(18:4(6Z,9Z,12Z,15Z)/24:1(15Z)/0:0); DG(20:0/14:0/0:0); DG(20:0/14:1(9Z)/0:0); DG(20:0/15:0/0:0); DG(20:0/16:0/0:0); DG(20:0/16:1(9Z)/0:0); DG(20:0/18:0/0:0); DG(20:0/18:1(11Z)/0:0); DG(20:0/18:1(9Z)/0:0); DG(20:0/18:2(9Z,12Z)/0:0); DG(20:0/18:3(6Z,9Z,12Z)/0:0); DG(20:0/18:3(9Z,12Z,15Z)/0:0); DG(20:0/18:4(6Z,9Z,12Z,15Z)/0:0); DG(20:0/20:0/0:0); DG(20:0/20:1(11Z)/0:0); DG(20:0/20:2(11Z,14Z)/0:0); DG(20:0/20:3(5Z,8Z,11Z)/0:0); DG(20:0/20:3(8Z,11Z,14Z)/0:0); DG(20:0/20:4(5Z,8Z,11Z,14Z)/0:0); DG(20:0/20:4(8Z,11Z,14Z,17Z)/0:0); DG(20:0/20:5(5Z,8Z,11Z,14Z,17Z)/0:0); DG(20:0/22:0/0:0); DG(20:0/22:1(13Z)/0:0); DG(20:0/22:2(13Z,16Z)/0:0); DG(20:0/22:4(7Z,10Z,13Z,16Z)/0:0); DG(20:0/22:5(4Z,7Z,10Z,13Z,16Z)/0:0); DG(20:0/22:5(7Z,10Z,13Z,16Z,19Z)/0:0); DG(20:0/22:6(4Z,7Z,10Z,13Z,16Z,19Z)/0:0); DG(20:0/24:0/0:0); DG(20:0/24:1(15Z)/0:0); DG(20:1(11Z)/14:0/0:0); DG(20:1(11Z)/14:1(9Z)/0:0); DG(20:1(11Z)/15:0/0:0); DG(20:1(11Z)/16:0/0:0); DG(20:1(11Z)/16:1(9Z)/0:0); DG(20:1(11Z)/18:0/0:0); DG(20:1(11Z)/18:1(11Z)/0:0); DG(20:1(11Z)/18:1(9Z)/0:0); DG(20:1(11Z)/18:2(9Z,12Z)/0:0); DG(20:1(11Z)/18:3(6Z,9Z,12Z)/0:0); DG(20:1(11Z)/18:3(9Z,12Z,15Z)/0:0); DG(20:1(11Z)/18:4(6Z,9Z,12Z,15Z)/0:0); DG(20:1(11Z)/20:0/0:0); DG(20:1(11Z)/20:1(11Z)/0:0); DG(20:1(11Z)/20:2(11Z,14Z)/0:0); DG(20:1(11Z)/20:3(5Z,8Z,11Z)/0:0); DG(20:1(11Z)/20:3(8Z,11Z,14Z)/0:0); DG(20:1(11Z)/20:4(5Z,8Z,11Z,14Z)/0:0); DG(20:1(11Z)/20:4(8Z,11Z,14Z,17Z)/0:0); DG(20:1(11Z)/20:5(5Z,8Z,11Z,14Z,17Z)/0:0); DG(20:1(11Z)/22:0/0:0); DG(20:1(11Z)/22:1(13Z)/0:0); DG(20:1(11Z)/22:2(13Z,16Z)/0:0); DG(20:1(11Z)/22:4(7Z,10Z,13Z,16Z)/0:0); DG(20:1(11Z)/22:5(4Z,7Z,10Z,13Z,16Z)/0:0); DG(20:1(11Z)/22:5(7Z,10Z,13Z,16Z,19Z)/0:0); DG(20:1(11Z)/22:6(4Z,7Z,10Z,13Z,16Z,19Z)/0:0); DG(20:1(11Z)/24:0/0:0); DG(20:1(11Z)/24:1(15Z)/0:0); DG(20:2(11Z,14Z)/14:0/0:0); DG(20:2(11Z,14Z)/14:1(9Z)/0:0); DG(20:2(11Z,14Z)/15:0/0:0); DG(20:2(11Z,14Z)/16:0/0:0); DG(20:2(11Z,14Z)/16:1(9Z)/0:0); DG(20:2(11Z,14Z)/18:0/0:0); DG(20:2(11Z,14Z)/18:1(11Z)/0:0); DG(20:2(11Z,14Z)/18:1(9Z)/0:0); DG(20:2(11Z,14Z)/18:2(9Z,12Z)/0:0); DG(20:2(11Z,14Z)/18:3(6Z,9Z,12Z)/0:0); DG(20:2(11Z,14Z)/18:3(9Z,12Z,15Z)/0:0); DG(20:2(11Z,14Z)/18:4(6Z,9Z,12Z,15Z)/0:0); DG(20:2(11Z,14Z)/20:0/0:0); DG(20:2(11Z,14Z)/20:1(11Z)/0:0); DG(20:2(11Z,14Z)/20:2(11Z,14Z)/0:0); DG(20:2(11Z,14Z)/20:3(5Z,8Z,11Z)/0:0); DG(20:2(11Z,14Z)/20:3(8Z,11Z,14Z)/0:0); DG(20:2(11Z,14Z)/20:4(5Z,8Z,11Z,14Z)/0:0); DG(20:2(11Z,14Z)/20:4(8Z,11Z,14Z,17Z)/0:0); DG(20:2(11Z,14Z)/20:5(5Z,8Z,11Z,14Z,17Z)/0:0); DG(20:2(11Z,14Z)/22:0/0:0); DG(20:2(11Z,14Z)/22:1(13Z)/0:0); DG(20:2(11Z,14Z)/22:2(13Z,16Z)/0:0); DG(20:2(11Z,14Z)/22:4(7Z,10Z,13Z,16Z)/0:0); DG(20:2(11Z,14Z)/22:5(4Z,7Z,10Z,13Z,16Z)/0:0); DG(20:2(11Z,14Z)/22:5(7Z,10Z,13Z,16Z,19Z)/0:0); DG(20:2(11Z,14Z)/22:6(4Z,7Z,10Z,13Z,16Z,19Z)/0:0); DG(20:2(11Z,14Z)/24:0/0:0); DG(20:2(11Z,14Z)/24:1(15Z)/0:0); DG(20:3(5Z,8Z,11Z)/14:0/0:0); DG(20:3(5Z,8Z,11Z)/14:1(9Z)/0:0); DG(20:3(5Z,8Z,11Z)/15:0/0:0); DG(20:3(5Z,8Z,11Z)/16:0/0:0); DG(20:3(5Z,8Z,11Z)/16:1(9Z)/0:0); DG(20:3(5Z,8Z,11Z)/18:0/0:0); DG(20:3(5Z,8Z,11Z)/18:1(11Z)/0:0); DG(20:3(5Z,8Z,11Z)/18:1(9Z)/0:0); DG(20:3(5Z,8Z,11Z)/18:2(9Z,12Z)/0:0); DG(20:3(5Z,8Z,11Z)/18:3(6Z,9Z,12Z)/0:0); DG(20:3(5Z,8Z,11Z)/18:3(9Z,12Z,15Z)/0:0); DG(20:3(5Z,8Z,11Z)/18:4(6Z,9Z,12Z,15Z)/0:0); DG(20:3(5Z,8Z,11Z)/20:0/0:0); DG(20:3(5Z,8Z,11Z)/20:1(11Z)/0:0); DG(20:3(5Z,8Z,11Z)/20:2(11Z,14Z)/0:0); DG(20:3(5Z,8Z,11Z)/20:3(5Z,8Z,11Z)/0:0); DG(20:3(5Z,8Z,11Z)/20:3(8Z,11Z,14Z)/0:0); DG(20:3(5Z,8Z,11Z)/20:4(5Z,8Z,11Z,14Z)/0:0); DG(20:3(5Z,8Z,11Z)/20:4(8Z,11Z,14Z,17Z)/0:0); DG(20:3(5Z,8Z,11Z)/20:5(5Z,8Z,11Z,14Z,17Z)/0:0); DG(20:3(5Z,8Z,11Z)/22:0/0:0); DG(20:3(5Z,8Z,11Z)/22:1(13Z)/0:0); DG(20:3(5Z,8Z,11Z)/22:2(13Z,16Z)/0:0); DG(20:3(5Z,8Z,11Z)/22:4(7Z,10Z,13Z,16Z)/0:0); DG(20:3(5Z,8Z,11Z)/22:5(4Z,7Z,10Z,13Z,16Z)/0:0); DG(20:3(5Z,8Z,11Z)/22:5(7Z,10Z,13Z,16Z,19Z)/0:0); DG(20:3(5Z,8Z,11Z)/22:6(4Z,7Z,10Z,13Z,16Z,19Z)/0:0); DG(20:3(5Z,8Z,11Z)/24:0/0:0); DG(20:3(5Z,8Z,11Z)/24:1(15Z)/0:0); DG(20:3(8Z,11Z,14Z)/14:0/0:0); DG(20:3(8Z,11Z,14Z)/14:1(9Z)/0:0); DG(20:3(8Z,11Z,14Z)/15:0/0:0); DG(20:3(8Z,11Z,14Z)/16:0/0:0); DG(20:3(8Z,11Z,14Z)/16:1(9Z)/0:0); DG(20:3(8Z,11Z,14Z)/18:0/0:0); DG(20:3(8Z,11Z,14Z)/18:1(11Z)/0:0); DG(20:3(8Z,11Z,14Z)/18:1(9Z)/0:0); DG(20:3(8Z,11Z,14Z)/18:2(9Z,12Z)/0:0); DG(20:3(8Z,11Z,14Z)/18:3(6Z,9Z,12Z)/0:0); DG(20:3(8Z,11Z,14Z)/18:3(9Z,12Z,15Z)/0:0); DG(20:3(8Z,11Z,14Z)/18:4(6Z,9Z,12Z,15Z)/0:0); DG(20:3(8Z,11Z,14Z)/20:0/0:0); DG(20:3(8Z,11Z,14Z)/20:1(11Z)/0:0); DG(20:3(8Z,11Z,14Z)/20:2(11Z,14Z)/0:0); DG(20:3(8Z,11Z,14Z)/20:3(5Z,8Z,11Z)/0:0); DG(20:3(8Z,11Z,14Z)/20:3(8Z,11Z,14Z)/0:0); DG(20:3(8Z,11Z,14Z)/20:4(5Z,8Z,11Z,14Z)/0:0); DG(20:3(8Z,11Z,14Z)/20:4(8Z,11Z,14Z,17Z)/0:0); DG(20:3(8Z,11Z,14Z)/20:5(5Z,8Z,11Z,14Z,17Z)/0:0); DG(20:3(8Z,11Z,14Z)/22:0/0:0); DG(20:3(8Z,11Z,14Z)/22:1(13Z)/0:0); DG(20:3(8Z,11Z,14Z)/22:2(13Z,16Z)/0:0); DG(20:3(8Z,11Z,14Z)/22:4(7Z,10Z,13Z,16Z)/0:0); DG(20:3(8Z,11Z,14Z)/22:5(4Z,7Z,10Z,13Z,16Z)/0:0); DG(20:3(8Z,11Z,14Z)/22:5(7Z,10Z,13Z,16Z,19Z)/0:0); DG(20:3(8Z,11Z,14Z)/22:6(4Z,7Z,10Z,13Z,16Z,19Z)/0:0); DG(20:3(8Z,11Z,14Z)/24:0/0:0); DG(20:3(8Z,11Z,14Z)/24:1(15Z)/0:0); DG(20:4(5Z,8Z,11Z,14Z)/14:0/0:0); DG(20:4(5Z,8Z,11Z,14Z)/14:1(9Z)/0:0); DG(20:4(5Z,8Z,11Z,14Z)/15:0/0:0); DG(20:4(5Z,8Z,11Z,14Z)/16:0/0:0); DG(20:4(5Z,8Z,11Z,14Z)/16:1(9Z)/0:0); DG(20:4(5Z,8Z,11Z,14Z)/18:0/0:0); DG(20:4(5Z,8Z,11Z,14Z)/18:1(11Z)/0:0); DG(20:4(5Z,8Z,11Z,14Z)/18:1(9Z)/0:0); DG(20:4(5Z,8Z,11Z,14Z)/18:2(9Z,12Z)/0:0); DG(20:4(5Z,8Z,11Z,14Z)/18:3(6Z,9Z,12Z)/0:0); DG(20:4(5Z,8Z,11Z,14Z)/18:3(9Z,12Z,15Z)/0:0); DG(20:4(5Z,8Z,11Z,14Z)/18:4(6Z,9Z,12Z,15Z)/0:0); DG(20:4(5Z,8Z,11Z,14Z)/20:0/0:0); DG(20:4(5Z,8Z,11Z,14Z)/20:1(11Z)/0:0); DG(20:4(5Z,8Z,11Z,14Z)/20:2(11Z,14Z)/0:0); DG(20:4(5Z,8Z,11Z,14Z)/20:3(5Z,8Z,11Z)/0:0); DG(20:4(5Z,8Z,11Z,14Z)/20:3(8Z,11Z,14Z)/0:0); DG(20:4(5Z,8Z,11Z,14Z)/20:4(5Z,8Z,11Z,14Z)/0:0); DG(20:4(5Z,8Z,11Z,14Z)/20:4(8Z,11Z,14Z,17Z)/0:0); DG(20:4(5Z,8Z,11Z,14Z)/20:5(5Z,8Z,11Z,14Z,17Z)/0:0); DG(20:4(5Z,8Z,11Z,14Z)/22:0/0:0); DG(20:4(5Z,8Z,11Z,14Z)/22:1(13Z)/0:0); DG(20:4(5Z,8Z,11Z,14Z)/22:2(13Z,16Z)/0:0); DG(20:4(5Z,8Z,11Z,14Z)/22:4(7Z,10Z,13Z,16Z)/0:0); DG(20:4(5Z,8Z,11Z,14Z)/22:5(4Z,7Z,10Z,13Z,16Z)/0:0); DG(20:4(5Z,8Z,11Z,14Z)/22:5(7Z,10Z,13Z,16Z,19Z)/0:0); DG(20:4(5Z,8Z,11Z,14Z)/22:6(4Z,7Z,10Z,13Z,16Z,19Z)/0:0); DG(20:4(5Z,8Z,11Z,14Z)/24:0/0:0); DG(20:4(5Z,8Z,11Z,14Z)/24:1(15Z)/0:0); DG(20:4(8Z,11Z,14Z,17Z)/14:0/0:0); DG(20:4(8Z,11Z,14Z,17Z)/14:1(9Z)/0:0); DG(20:4(8Z,11Z,14Z,17Z)/15:0/0:0); DG(20:4(8Z,11Z,14Z,17Z)/16:0/0:0); DG(20:4(8Z,11Z,14Z,17Z)/16:1(9Z)/0:0); DG(20:4(8Z,11Z,14Z,17Z)/18:0/0:0); DG(20:4(8Z,11Z,14Z,17Z)/18:1(11Z)/0:0); DG(20:4(8Z,11Z,14Z,17Z)/18:1(9Z)/0:0); DG(20:4(8Z,11Z,14Z,17Z)/18:2(9Z,12Z)/0:0); DG(20:4(8Z,11Z,14Z,17Z)/18:3(6Z,9Z,12Z)/0:0); DG(20:4(8Z,11Z,14Z,17Z)/18:3(9Z,12Z,15Z)/0:0); DG(20:4(8Z,11Z,14Z,17Z)/18:4(6Z,9Z,12Z,15Z)/0:0); DG(20:4(8Z,11Z,14Z,17Z)/20:0/0:0); DG(20:4(8Z,11Z,14Z,17Z)/20:1(11Z)/0:0); DG(20:4(8Z,11Z,14Z,17Z)/20:2(11Z,14Z)/0:0); DG(20:4(8Z,11Z,14Z,17Z)/20:3(5Z,8Z,11Z)/0:0); DG(20:4(8Z,11Z,14Z,17Z)/20:3(8Z,11Z,14Z)/0:0); DG(20:4(8Z,11Z,14Z,17Z)/20:4(5Z,8Z,11Z,14Z)/0:0); DG(20:4(8Z,11Z,14Z,17Z)/20:4(8Z,11Z,14Z,17Z)/0:0); DG(20:4(8Z,11Z,14Z,17Z)/20:5(5Z,8Z,11Z,14Z,17Z)/0:0); DG(20:4(8Z,11Z,14Z,17Z)/22:0/0:0); DG(20:4(8Z,11Z,14Z,17Z)/22:1(13Z)/0:0); DG(20:4(8Z,11Z,14Z,17Z)/22:2(13Z,16Z)/0:0); DG(20:4(8Z,11Z,14Z,17Z)/22:4(7Z,10Z,13Z,16Z)/0:0); DG(20:4(8Z,11Z,14Z,17Z)/22:5(4Z,7Z,10Z,13Z,16Z)/0:0); DG(20:4(8Z,11Z,14Z,17Z)/22:5(7Z,10Z,13Z,16Z,19Z)/0:0); DG(20:4(8Z,11Z,14Z,17Z)/22:6(4Z,7Z,10Z,13Z,16Z,19Z)/0:0); DG(20:4(8Z,11Z,14Z,17Z)/24:0/0:0); DG(20:4(8Z,11Z,14Z,17Z)/24:1(15Z)/0:0); DG(20:5(5Z,8Z,11Z,14Z,17Z)/14:0/0:0); DG(20:5(5Z,8Z,11Z,14Z,17Z)/14:1(9Z)/0:0); DG(20:5(5Z,8Z,11Z,14Z,17Z)/15:0/0:0); DG(20:5(5Z,8Z,11Z,14Z,17Z)/16:0/0:0); DG(20:5(5Z,8Z,11Z,14Z,17Z)/16:1(9Z)/0:0); DG(20:5(5Z,8Z,11Z,14Z,17Z)/18:0/0:0); DG(20:5(5Z,8Z,11Z,14Z,17Z)/18:1(11Z)/0:0); DG(20:5(5Z,8Z,11Z,14Z,17Z)/18:1(9Z)/0:0); DG(20:5(5Z,8Z,11Z,14Z,17Z)/18:2(9Z,12Z)/0:0); DG(20:5(5Z,8Z,11Z,14Z,17Z)/18:3(6Z,9Z,12Z)/0:0); DG(20:5(5Z,8Z,11Z,14Z,17Z)/18:3(9Z,12Z,15Z)/0:0); DG(20:5(5Z,8Z,11Z,14Z,17Z)/18:4(6Z,9Z,12Z,15Z)/0:0); DG(20:5(5Z,8Z,11Z,14Z,17Z)/20:0/0:0); DG(20:5(5Z,8Z,11Z,14Z,17Z)/20:1(11Z)/0:0); DG(20:5(5Z,8Z,11Z,14Z,17Z)/20:2(11Z,14Z)/0:0); DG(20:5(5Z,8Z,11Z,14Z,17Z)/20:3(5Z,8Z,11Z)/0:0); DG(20:5(5Z,8Z,11Z,14Z,17Z)/20:3(8Z,11Z,14Z)/0:0); DG(20:5(5Z,8Z,11Z,14Z,17Z)/20:4(5Z,8Z,11Z,14Z)/0:0); DG(20:5(5Z,8Z,11Z,14Z,17Z)/20:4(8Z,11Z,14Z,17Z)/0:0); DG(20:5(5Z,8Z,11Z,14Z,17Z)/20:5(5Z,8Z,11Z,14Z,17Z)/0:0); DG(20:5(5Z,8Z,11Z,14Z,17Z)/22:0/0:0); DG(20:5(5Z,8Z,11Z,14Z,17Z)/22:1(13Z)/0:0); DG(20:5(5Z,8Z,11Z,14Z,17Z)/22:2(13Z,16Z)/0:0); DG(20:5(5Z,8Z,11Z,14Z,17Z)/22:4(7Z,10Z,13Z,16Z)/0:0); DG(20:5(5Z,8Z,11Z,14Z,17Z)/22:5(4Z,7Z,10Z,13Z,16Z)/0:0); DG(20:5(5Z,8Z,11Z,14Z,17Z)/22:5(7Z,10Z,13Z,16Z,19Z)/0:0); DG(20:5(5Z,8Z,11Z,14Z,17Z)/22:6(4Z,7Z,10Z,13Z,16Z,19Z)/0:0); DG(20:5(5Z,8Z,11Z,14Z,17Z)/24:0/0:0); DG(20:5(5Z,8Z,11Z,14Z,17Z)/24:1(15Z)/0:0); DG(22:0/14:0/0:0); DG(22:0/14:1(9Z)/0:0); DG(22:0/15:0/0:0); DG(22:0/16:0/0:0); DG(22:0/16:1(9Z)/0:0); DG(22:0/18:0/0:0); DG(22:0/18:1(11Z)/0:0); DG(22:0/18:1(9Z)/0:0); DG(22:0/18:2(9Z,12Z)/0:0); DG(22:0/18:3(6Z,9Z,12Z)/0:0); DG(22:0/18:3(9Z,12Z,15Z)/0:0); DG(22:0/18:4(6Z,9Z,12Z,15Z)/0:0); DG(22:0/20:0/0:0); DG(22:0/20:1(11Z)/0:0); DG(22:0/20:2(11Z,14Z)/0:0); DG(22:0/20:3(5Z,8Z,11Z)/0:0); DG(22:0/20:3(8Z,11Z,14Z)/0:0); DG(22:0/20:4(5Z,8Z,11Z,14Z)/0:0); DG(22:0/20:4(8Z,11Z,14Z,17Z)/0:0); DG(22:0/20:5(5Z,8Z,11Z,14Z,17Z)/0:0)